blankName (saracardoso/Metabolic_Models): Inositol phosphate metabolism
Organism: Homo sapiens
87 reactions and 108 genes.

1. MAR07654, EC 2.7.4.21
   5-pp-inspP5 + H2O -> H+ + myo-inositol-hexakisphosphate + Pi  (nucleus)
   Genes: IP6K2 or PPIP5K2 or IP6K3 or PPIP5K1 or IP6K1 Closed in the default model.

2. MAR08800, EC 2.7.1.151
   1D-myo-inositol-1,3,4,6-tetrakisphosphate + ATP -> 1D-myo-inositol-1,3,4,5,6-pentakisphosphate + ADP + H+  (nucleus)
   Genes: IPMK Closed in the default model.

3. MAR08836, EC 2.7.4.21
   1D-myo-inositol-bisdiphosphate-tetrakisphosphate + 2 H2O -> 1D-myo-inositol-1,3,4,5,6-pentakisphosphate + H+ + Pi + PPi  (nucleus)
   Genes: IP6K2 or PPIP5K2 or IP6K3 or PPIP5K1 or IP6K1 Closed in the default model.

4. MAR00663, EC 3.1.4.11
   H2O + PI pool -> 1,2-diacylglycerol-LD-PI pool + H+ + inositol-1-phosphate  (cytosol)
   Genes: PLCB4 or PLCH1 or PLCD4 or PLCL1 or PLCG1 or PLCB2 or PLCE1 or PLCZ1 or PLCH2 or PLCB3 or PLCL2 or PLCD3 or PLCB1 or PLCD1 or PLCG2 or PLCXD2
   Evidence: PMID 11509606, 7356635 Closed in the default model.

5. MAR04308, EC 5.5.1.4
   inositol-1-phosphate -> glucose-6-phosphate  (cytosol)
   Genes: ISYNA1
   Evidence: PMID 12941308

6. MAR06572, EC 5.5.1.4
   glucose-6-phosphate -> 1D-myo-inositol-3-phosphate  (cytosol)
   Genes: ISYNA1

7. MAR06571, EC 3.1.3.25
   1D-myo-inositol-3-phosphate + H2O -> inositol + Pi  (cytosol)
   Genes: BPNT2 or IMPA1 or IMPA2

8. MAR06539, EC 1.13.99.1
   inositol + O2 -> glucuronate + H+ + H2O  (cytosol)
   Genes: MIOX
   Evidence: PMID 15504367, 2226462, 6822903 Closed in the default model.

9. MAR06540, EC 3.1.3.25
   H2O + inositol-1-phosphate -> inositol + Pi  (cytosol)
   Genes: BPNT2 or IMPA1 or IMPA2
   Evidence: PMID 1319157, 2829849, 2906139, 2999094 Closed in the default model.

10. MAR06542, EC 2.7.1.137
   ATP + PI pool -> 1-phosphatidyl-1D-myo-inositol-3-phosphate + ADP + H+  (cytosol)
   Genes: PIK3C3 Closed in the default model.

11. MAR06543, EC 3.1.3.64
   1-phosphatidyl-1D-myo-inositol-3-phosphate + H2O -> PI pool + Pi  (cytosol)
   Genes: MTMR12 or MTM1
   Evidence: PMID 7556092 Closed in the default model.

12. MAR06546, EC 2.7.1.67
   ATP + PI pool -> 1-phosphatidyl-1D-myo-inositol-4-phosphate + ADP + H+  (cytosol)
   Genes: PI4K2B or PI4KB or PI4K2A or PI4KA
   Evidence: PMID 7556092 Closed in the default model.

13. MAR06547, EC 3.1.3.-
   1-phosphatidyl-1D-myo-inositol-4-phosphate + H2O -> PI pool + Pi  (cytosol)
   Genes: MTMR7 or PHPT1 or MTMR1 or MTMR2 or MTMR8 or TNS2 or NT5DC3 or FIG4 or PLPPR5 or NT5C or SGPP1 or CTDSPL2 or PTPRQ or MTMR6 or DUSP11 or PTPDC1 or PLPP7 or SGPP2 or MTMR14 or INPPL1 or PMPCA or INPP5F or NT5M or PLPP6 or SACM1L or MDP1
   Evidence: PMID 7556092 Closed in the default model.

14. MAR06579, EC 2.7.1.68
   ATP + PI pool -> 1-phosphatidyl-1D-myo-inositol-5-phosphate + ADP + H+  (cytosol)
   Genes: PIP5K1B or PIP5K1A or PIP5KL1 or PIP5K1C
   Evidence: PMID 9211928, 10231032, 11493657, 10358929 Closed in the default model.

15. MAR06554, EC 2.7.1.149
   1-phosphatidyl-1D-myo-inositol-5-phosphate + ATP -> ADP + H+ + phosphatidylinositol-4,5-bisphosphate  (cytosol)
   Genes: PIP4K2A or PIP4K2C or PIP4K2B
   Evidence: PMID 9356448, 7567999, 11756679, 9295334, 7567999, 11756679, 9356448, 7556092 Closed in the default model.

16. MAR06552, EC 3.1.3.36
   H2O + phosphatidylinositol-4,5-bisphosphate -> 1-phosphatidyl-1D-myo-inositol-4-phosphate + Pi  (cytosol)
   Genes: SYNJ2 or OCRL or INPP5E or SYNJ1 or INPP5B Closed in the default model.

17. MAR06548, EC 2.7.1.154
   1-phosphatidyl-1D-myo-inositol-4-phosphate + ATP -> 1-phosphatidyl-1D-myo-inositol-3,4-bisphosphate + ADP + H+  (cytosol)
   Genes: (PIK3C2A and PIK3C2B) or PIK3C2G or PIK3R5 Closed in the default model.

18. MAR06549, EC 3.1.3.66
   1-phosphatidyl-1D-myo-inositol-3,4-bisphosphate + H2O -> 1-phosphatidyl-1D-myo-inositol-3-phosphate + Pi  (cytosol)
   Genes: INPP4A or INPP4B

19. MAR06544, EC 2.7.1.150
   1-phosphatidyl-1D-myo-inositol-3-phosphate + ATP -> 1-phosphatidyl-myo-inositol-3,5-bisphosphate + ADP + H+  (cytosol)
   Genes: PIKFYVE
   Evidence: PMID 9211928, 10231032, 11493657, 10358929 Closed in the default model.

20. MAR06545, EC 3.1.3.-
   1-phosphatidyl-myo-inositol-3,5-bisphosphate + H2O -> 1-phosphatidyl-1D-myo-inositol-3-phosphate + Pi  (cytosol)
   Genes: MTMR7 or PHPT1 or MTMR1 or MTMR2 or MTMR8 or TNS2 or NT5DC3 or FIG4 or PLPPR5 or NT5C or SGPP1 or CTDSPL2 or PTPRQ or MTMR6 or DUSP11 or PTPDC1 or PLPP7 or SGPP2 or MTMR14 or INPPL1 or PMPCA or INPP5F or ASB12 or NT5M or PLPP6 or SACM1L or MDP1 Closed in the default model.

21. MAR08813, EC 2.7.1.68
   1-phosphatidyl-1D-myo-inositol-3-phosphate + ATP -> 1-phosphatidyl-1D-myo-inositol-3,4-bisphosphate + ADP + H+  (cytosol)
   Genes: PIP5K1B or PIP5K1A or PIP5KL1 or PIP5K1C

22. MAR06550, EC 3.1.3.67
   1-phosphatidyl-1D-myo-inositol-3,4-bisphosphate + H2O -> 1-phosphatidyl-1D-myo-inositol-4-phosphate + Pi  (cytosol)
   Genes: TPTE2 or PTEN Closed in the default model.

23. MAR06551, EC 2.7.1.68
   1-phosphatidyl-1D-myo-inositol-4-phosphate + ATP -> ADP + H+ + phosphatidylinositol-4,5-bisphosphate  (cytosol)
   Genes: PIP5K1B or PIP5K1A or PIP5KL1 or PIP5K1C Closed in the default model.

24. MAR06553, EC 3.1.3.78
   H2O + phosphatidylinositol-4,5-bisphosphate -> 1-phosphatidyl-1D-myo-inositol-5-phosphate + Pi  (cytosol)
   Genes: PIP4P2 or PIP4P1 Closed in the default model.

25. MAR06583, EC 3.1.3.67
   1-phosphatidyl-1D-myo-inositol-5-phosphate + H2O -> PI pool + Pi  (cytosol)
   Genes: TPTE2 or PTEN
   Evidence: PMID 7556092, 9367831 Closed in the default model.

26. MAR06587, EC 2.7.1.137
   1-phosphatidyl-1D-myo-inositol-5-phosphate + ATP -> 1-phosphatidyl-myo-inositol-3,5-bisphosphate + ADP + H+  (cytosol)
   Genes: PIK3C3
   Evidence: PMID 9211928, 9043658, 11493657, 10358929 Closed in the default model.

27. MAR08824, EC 2.7.1.137
   1-phosphatidyl-1D-myo-inositol-5-phosphate + ATP -> ADP + H+ + phosphatidylinositol-3,5-bisphosphate  (cytosol)
   Genes: PIK3C3 Closed in the default model.

28. MAR06591, EC 3.1.3.-
   H2O + phosphatidylinositol-3,5-bisphosphate -> 1-phosphatidyl-1D-myo-inositol-5-phosphate + Pi  (cytosol)
   Genes: MTMR7 or PHPT1 or MTMR1 or MTMR2 or MTMR8 or TNS2 or NT5DC3 or FIG4 or PLPPR5 or NT5C or SGPP1 or CTDSPL2 or PTPRQ or MTMR6 or DUSP11 or PTPDC1 or PLPP7 or SGPP2 or MTMR14 or INPPL1 or PMPCA or INPP5F or NT5M or PLPP6 or SACM1L or MDP1
   Evidence: PMID 7556092 Closed in the default model.

29. MAR06595, EC 2.7.1.68
   ATP + phosphatidylinositol-3,5-bisphosphate -> ADP + H+ + phosphatidylinositol-3,4,5-trisphosphate  (cytosol)
   Genes: PIP5K1B or PIP5K1A or PIP5KL1 or PIP5K1C
   Evidence: PMID 9211928, 10231032, 11493657, 10358929 Closed in the default model.

30. MAR06556, EC 3.1.3.67
   H2O + phosphatidylinositol-3,4,5-trisphosphate -> phosphatidylinositol-4,5-bisphosphate + Pi  (cytosol)
   Genes: TPTE2 or PTEN Closed in the default model.

31. MAR06555, EC 2.7.1.153
   ATP + phosphatidylinositol-4,5-bisphosphate -> ADP + H+ + phosphatidylinositol-3,4,5-trisphosphate  (cytosol)
   Genes: (PIK3CA and PIK3R1) or PIK3CB or PIK3R2 or PIK3CG or PIK3R3 or HCST or PIK3R5 or PIK3CD or PIK3R6 Closed in the default model.

32. MAR06557, EC 3.1.3.-
   H2O + phosphatidylinositol-3,4,5-trisphosphate -> 1-phosphatidyl-1D-myo-inositol-3,4-bisphosphate + Pi  (cytosol)
   Genes: MTMR7 or PHPT1 or MTMR1 or MTMR2 or MTMR8 or TNS2 or NT5DC3 or FIG4 or PLPPR5 or NT5C or SGPP1 or CTDSPL2 or PTPRQ or MTMR6 or DUSP11 or PTPDC1 or PLPP7 or SGPP2 or MTMR14 or INPPL1 or PMPCA or INPP5F or ASB12 or NT5M or PLPP6 or SACM1L or MDP1
   Evidence: PMID 7556092 Closed in the default model.

33. MAR06592, EC 2.7.1.68
   1-phosphatidyl-1D-myo-inositol-3,4-bisphosphate + ATP -> ADP + H+ + phosphatidylinositol-3,4,5-trisphosphate  (cytosol)
   Genes: PIP5K1B or PIP5K1A or PIP5KL1 or PIP5K1C
   Evidence: PMID 9211928, 10231032, 11493657, 10358929 Closed in the default model.

34. MAR06558, EC 3.1.3.67
   H2O + phosphatidylinositol-3,4,5-trisphosphate -> phosphatidylinositol-3,5-bisphosphate + Pi  (cytosol)
   Genes: TPTE2 or PTEN
   Evidence: PMID 7556092 Closed in the default model.

35. MAR06559, EC 3.1.4.11
   H2O + phosphatidylinositol-4,5-bisphosphate -> 1,2-diacylglycerol-LD-PI pool + D-myo-inositol-1,4,5-trisphosphate + H+  (cytosol)
   Genes: PLCB4 or PLCH1 or PLCD4 or PLCL1 or PLCG1 or PLCB2 or PLCE1 or PLCZ1 or PLCH2 or PLCB3 or PLCL2 or PLCD3 or PLCB1 or PLCD1 or PLCG2 or PLCXD2

36. MAR06560, EC 3.1.3.56
   D-myo-inositol-1,4,5-trisphosphate + H2O -> 1D-myo-inositol-1,4-bisphosphate + Pi  (cytosol)
   Genes: INPP5A or INPP5K or INPP5J Closed in the default model.

37. MAR06561, EC 3.1.3.57
   1D-myo-inositol-1,4-bisphosphate + H2O -> 1D-myo-inositol-4-phosphate + Pi  (cytosol)
   Genes: INPP1 Closed in the default model.

38. MAR06562, EC 3.1.3.25
   1D-myo-inositol-4-phosphate + H2O -> inositol + Pi  (cytosol)
   Genes: BPNT2 or IMPA1 or IMPA2 Closed in the default model.

39. MAR08806
   1D-myo-inositol-1,4-bisphosphate + H2O -> inositol-1-phosphate + Pi  (cytosol) Closed in the default model.

40. MAR06563, EC 2.7.1.127
   ATP + D-myo-inositol-1,4,5-trisphosphate -> 1D-myo-inositol-1,3,4,5-tetrakisphosphate + ADP + H+  (cytosol)
   Genes: ITPKC or ITPKA or ITPKB

41. MAR06564, EC 3.1.3.62
   1D-myo-inositol-1,3,4,5-tetrakisphosphate + H2O -> D-myo-inositol-1,4,5-trisphosphate + Pi  (cytosol)
   Genes: MINPP1 Closed in the default model.

42. MAR06573, EC 2.7.1.151
   ATP + D-myo-inositol-1,4,5-trisphosphate -> 1D-myo-inositol-1,4,5,6-tetrakisphosphate + ADP + H+  (cytosol)
   Genes: IPMK Closed in the default model.

43. MAR06574, EC 2.7.1.151
   1D-myo-inositol-1,4,5,6-tetrakisphosphate + ATP -> 1D-myo-inositol-1,3,4,5,6-pentakisphosphate + ADP + H+  (cytosol)
   Genes: IPMK Closed in the default model.

44. MAR06576, EC 2.7.1.158
   1D-myo-inositol-1,3,4,5,6-pentakisphosphate + ATP -> ADP + H+ + myo-inositol-hexakisphosphate  (cytosol)
   Genes: IPPK Closed in the default model.

45. MAR07652, EC 2.7.4.21
   ATP + myo-inositol-hexakisphosphate -> 5-pp-inspP5 + ADP  (cytosol)
   Genes: IP6K2 or PPIP5K2 or IP6K3 or PPIP5K1 or IP6K1 Closed in the default model.

46. MAR07655, EC 3.6.1.52
   5-pp-inspP5 + H2O -> H+ + myo-inositol-hexakisphosphate + Pi  (cytosol)
   Genes: NUDT10 or NUDT4 or NUDT11 or NUDT3 Closed in the default model.

47. MAR07656, EC 2.7.4.24
   5-pp-inspP5 + ATP -> 1D-myo-inositol-bisdiphosphate-tetrakisphosphate + ADP  (cytosol)
   Genes: PPIP5K2 or PPIP5K1 Closed in the default model.

48. MAR08835, EC 2.7.4.21
   1D-myo-inositol-bisdiphosphate-tetrakisphosphate + 2 H2O -> 1D-myo-inositol-1,3,4,5,6-pentakisphosphate + H+ + Pi + PPi  (cytosol)
   Genes: IP6K2 or PPIP5K2 or IP6K3 or PPIP5K1 or IP6K1 Closed in the default model.

49. MAR10067
   1D-myo-inositol-1,3,4,5,6-pentakisphosphate + H2O -> 1D-myo-inositol-1,4,5,6-tetrakisphosphate + Pi  (cytosol)
   Genes: IPMK Closed in the default model.

50. MAR10068
   1D-myo-inositol-1,4,5,6-tetrakisphosphate + H2O -> D-myo-inositol-1,4,5-trisphosphate + Pi  (cytosol) Closed in the default model.

51. MAR06565, EC 3.1.3.56, 3.1.3.86
   1D-myo-inositol-1,3,4,5-tetrakisphosphate + H2O -> 1D-myo-inositol-1,3,4-trisphosphate + Pi  (cytosol)
   Genes: INPP5A or INPP5K or INPP5D or INPP5J

52. MAR06566, EC 2.7.1.159
   1D-myo-inositol-1,3,4-trisphosphate + ATP -> 1D-myo-inositol-1,3,4,5-tetrakisphosphate + ADP + H+  (cytosol)
   Genes: ITPK1 Closed in the default model.

53. MAR06567, EC 2.7.1.159
   1D-myo-inositol-1,3,4-trisphosphate + ATP -> 1D-myo-inositol-1,3,4,6-tetrakisphosphate + ADP + H+  (cytosol)
   Genes: ITPK1 Closed in the default model.

54. MAR06568, EC 2.7.1.140
   1D-myo-inositol-1,3,4,6-tetrakisphosphate + ATP -> 1D-myo-inositol-1,3,4,5,6-pentakisphosphate + ADP + H+  (cytosol)
   Genes: IPMK Closed in the default model.

55. MAR06569, EC 3.1.3.57
   1D-myo-inositol-1,3,4-trisphosphate + H2O -> 1D-myo-inositol-3,4-bisphosphate + Pi  (cytosol)
   Genes: INPP1

56. MAR06570, EC 3.1.3.66
   1D-myo-inositol-3,4-bisphosphate + H2O -> 1D-myo-inositol-3-phosphate + Pi  (cytosol)
   Genes: INPP4A or INPP4B

57. MAR08801
   1D-myo-inositol-1,3,4-trisphosphate + H2O -> inositol-1,3-bisphosphate + Pi  (cytosol) Closed in the default model.

58. MAR08802
   H2O + inositol-1,3-bisphosphate -> inositol-1-phosphate + Pi  (cytosol)
   Genes: MTM1 Closed in the default model.

59. MAR08822, EC 3.1.4.11
   1-phosphatidyl-1D-myo-inositol-4-phosphate + H2O -> 1,2-diacylglycerol-LD-PI pool + 1D-myo-inositol-1,4-bisphosphate + H+  (cytosol)
   Genes: PLCB4 or PLCH1 or PLCD4 or PLCL1 or PLCG1 or PLCB2 or PLCE1 or PLCZ1 or PLCH2 or PLCB3 or PLCL2 or PLCD3 or PLCB1 or PLCD1 or PLCG2 or PLCXD2 Closed in the default model.

60. MAR08815, EC 2.7.1.68
   1-phosphatidyl-1D-myo-inositol-3-phosphate + ATP -> ADP + H+ + phosphatidylinositol-3,5-bisphosphate  (cytosol)
   Genes: PIP5K1B or PIP5K1A or PIP5KL1 or PIP5K1C Closed in the default model.

61. MAR06580, EC 2.7.1.68
   ATP + PI pool -> 1-phosphatidyl-1D-myo-inositol-5-phosphate + ADP + H+  (Golgi apparatus)
   Genes: PIP5K1B or PIP5K1A or PIP5KL1 or PIP5K1C
   Evidence: PMID 9211928, 10231032, 11493657, 10358929 Closed in the default model.

62. MAR06584, EC 3.1.3.67
   1-phosphatidyl-1D-myo-inositol-5-phosphate + H2O -> PI pool + Pi  (Golgi apparatus)
   Genes: TPTE2 or PTEN
   Evidence: PMID 7556092, 9367831 Closed in the default model.

63. MAR06581, EC 2.7.1.68
   ATP + PI pool -> 1-phosphatidyl-1D-myo-inositol-5-phosphate + ADP + H+  (endoplasmic reticulum)
   Genes: PIP5K1B or PIP5K1A or PIP5KL1 or PIP5K1C
   Evidence: PMID 9211928, 10231032, 11493657, 10358929 Closed in the default model.

64. MAR06585, EC 3.1.3.67
   1-phosphatidyl-1D-myo-inositol-5-phosphate + H2O -> PI pool + Pi  (endoplasmic reticulum)
   Genes: TPTE2 or PTEN
   Evidence: PMID 7556092, 9367831 Closed in the default model.

65. MAR08799, EC 2.7.1.151
   1D-myo-inositol-1,3,4,5-tetrakisphosphate + ATP -> 1D-myo-inositol-1,3,4,5,6-pentakisphosphate + ADP + H+  (nucleus)
   Genes: IPMK Closed in the default model.

66. MAR08803, EC 2.7.1.151
   1D-myo-inositol-1,4,5,6-tetrakisphosphate + ATP -> 1D-myo-inositol-1,3,4,5,6-pentakisphosphate + ADP + H+  (nucleus)
   Genes: IPMK Closed in the default model.

67. MAR08804, EC 2.7.1.151
   ATP + D-myo-inositol-1,4,5-trisphosphate -> 1D-myo-inositol-1,4,5,6-tetrakisphosphate + ADP + H+  (nucleus)
   Genes: IPMK Closed in the default model.

68. MAR08805, EC 2.7.1.151
   ATP + D-myo-inositol-1,4,5-trisphosphate -> 1D-myo-inositol-1,3,4,5-tetrakisphosphate + ADP + H+  (nucleus)
   Genes: IPMK Closed in the default model.

69. MAR08807, EC 3.1.3.67
   H2O + phosphatidylinositol-3,4,5-trisphosphate -> phosphatidylinositol-4,5-bisphosphate + Pi  (nucleus)
   Genes: PTEN

70. MAR08816
   ATP + phosphatidylinositol-4,5-bisphosphate -> ADP + H+ + phosphatidylinositol-3,4,5-trisphosphate  (nucleus)
   Genes: PIK3CB or PIK3CG or PIK3CA or PIK3CD

71. MAR08808
   H2O + phosphatidylinositol-3,4,5-trisphosphate -> 1-phosphatidyl-1D-myo-inositol-3,4-bisphosphate + Pi  (nucleus)
   Genes: INPPL1 or INPP5D Closed in the default model.

72. MAR08809
   1-phosphatidyl-1D-myo-inositol-3,4-bisphosphate + H2O -> 1-phosphatidyl-1D-myo-inositol-4-phosphate + Pi  (nucleus)
   Genes: MTM1 Closed in the default model.

73. MAR08819
   1-phosphatidyl-1D-myo-inositol-4-phosphate + ATP -> 1-phosphatidyl-1D-myo-inositol-3,4-bisphosphate + ADP + H+  (nucleus)
   Genes: (PIK3C2A and PIK3C2B) or PIK3C2G Closed in the default model.

74. MAR08810
   1-phosphatidyl-1D-myo-inositol-3,4-bisphosphate + H2O -> 1-phosphatidyl-1D-myo-inositol-3-phosphate + Pi  (nucleus)
   Genes: INPP4A or INPP4B

75. MAR08812
   1-phosphatidyl-1D-myo-inositol-3-phosphate + H2O -> PI pool + Pi  (nucleus)
   Genes: MTM1 Closed in the default model.

76. MAR08829
   ATP + PI pool -> 1-phosphatidyl-1D-myo-inositol-3-phosphate + ADP + H+  (nucleus)
   Genes: PIK3C3 Closed in the default model.

77. MAR08814
   1-phosphatidyl-1D-myo-inositol-3-phosphate + ATP -> 1-phosphatidyl-1D-myo-inositol-3,4-bisphosphate + ADP + H+  (nucleus)
   Genes: PIP5K1B or PIP5K1A or PIP5KL1 or PIP5K1C

78. MAR08811
   1-phosphatidyl-1D-myo-inositol-3,4-bisphosphate + ATP -> ADP + H+ + phosphatidylinositol-3,4,5-trisphosphate  (nucleus)
   Genes: PIP5K1B or PIP5K1A or PIP5KL1 or PIP5K1C Closed in the default model.

79. MAR08830
   ATP + PI pool -> 1-phosphatidyl-1D-myo-inositol-4-phosphate + ADP + H+  (nucleus)
   Genes: PI4K2B or PI4KB or PI4K2A or PI4KA Closed in the default model.

80. MAR08820
   1-phosphatidyl-1D-myo-inositol-4-phosphate + H2O -> PI pool + Pi  (nucleus) Closed in the default model.

81. MAR08831
   ATP + PI pool -> 1-phosphatidyl-1D-myo-inositol-5-phosphate + ADP + H+  (nucleus)
   Genes: PIP5K1B or PIP5K1A or PIP5KL1 or PIP5K1C

82. MAR08826
   1-phosphatidyl-1D-myo-inositol-5-phosphate + ATP -> ADP + H+ + phosphatidylinositol-4,5-bisphosphate  (nucleus)
   Genes: PIP4K2A or PIP4K2C or PIP4K2B Closed in the default model.

83. MAR08817
   H2O + phosphatidylinositol-4,5-bisphosphate -> 1-phosphatidyl-1D-myo-inositol-4-phosphate + Pi  (nucleus)
   Genes: SYNJ2 or OCRL or INPP5E or SYNJ1 or INPP5B Closed in the default model.

84. MAR08821
   1-phosphatidyl-1D-myo-inositol-4-phosphate + ATP -> ADP + H+ + phosphatidylinositol-4,5-bisphosphate  (nucleus)
   Genes: PIP5K1B or PIP5K1A or PIP5KL1 or PIP5K1C Closed in the default model.

85. MAR08818, EC 3.1.4.11
   H2O + phosphatidylinositol-4,5-bisphosphate -> D-myo-inositol-1,4,5-trisphosphate + H+ + 1,2-diacylglycerol-LD-PI pool  (nucleus)
   Genes: PLCB4 or PLCD4 or PLCG1 or PLCB2 or PLCE1 or PLCZ1 or PLCB3 or PLCD3 or PLCB1 or PLCD1 or PLCG2 Closed in the default model.

86. MAR08823, EC 3.1.4.11
   1-phosphatidyl-1D-myo-inositol-4-phosphate + H2O -> 1D-myo-inositol-1,4-bisphosphate + H+ + 1,2-diacylglycerol-LD-PI pool  (nucleus)
   Genes: PLCB1 Closed in the default model.

87. MAR08833, EC 3.1.4.11
   H2O + PI pool -> H+ + inositol-1-phosphate + 1,2-diacylglycerol-LD-PI pool  (nucleus)
   Genes: PLCB1 Closed in the default model.